bin27.mdl (vicru93/Community-scale-metabolic-modelling-in-AD): Reactions with no subsystem (part 1 of 2)
Organism: an organism or community that the file does not name
86 reactions and 229 genes.

1. FACOAL160(ISO) (rxn05250_c0), EC 6.2.1.3
   ATP + CoA + fa6 -> PPi + AMP + fa6coa  (cytosol)
   Genes: bin27_SPAdes_re-assembly_contigs.fa_assembly.RAST.CDS.1018 and bin27_SPAdes_re-assembly_contigs.fa_assembly.RAST.CDS.1018_mRNA and bin27_SPAdes_re-assembly_contigs.fa_assembly.RAST.CDS.1626_mRNA and bin27_SPAdes_re-assembly_contigs.fa_assembly.RAST.CDS.1626
   MetaNetX MNXR134818

2. isohexadecanoyl-1-acylglycerol-3-phosphate O-acyltransferase (rxn10219_c0), EC 2.3.1.51
   fa6coa + 1-isohexadecanoyl-sn-glycerol 3-phosphate -> CoA + H+ + 1,2-diisohexadecanoyl-sn-glycerol 3-phosphate  (cytosol)
   Genes: bin27_SPAdes_re-assembly_contigs.fa_assembly.RAST.CDS.684
   MetaNetX MNXR136215

3. isohexadecanoyl-phosphatidate cytidylyltransferase (rxn10225_c0), EC 2.7.7.41
   CTP + 1,2-diisohexadecanoyl-sn-glycerol 3-phosphate -> PPi + H+ + CDP-1,2-diisohexadecanoylglycerol  (cytosol)
   Genes: bin27_SPAdes_re-assembly_contigs.fa_assembly.RAST.CDS.582_mRNA and bin27_SPAdes_re-assembly_contigs.fa_assembly.RAST.CDS.582
   MetaNetX MNXR136221

4. isohexadecanoyl-CDPdiacylglycerol:sn-glycerol-3-phosphate 3-phosphatidyltransferase (rxn10264_c0), EC 2.7.8.5
   Glycerol-3-phosphate + CDP-1,2-diisohexadecanoylglycerol <-> CMP + Diisohexadecanoylphosphatidylglycerophosphate  (cytosol)
   Genes: bin27_SPAdes_re-assembly_contigs.fa_assembly.RAST.CDS.129_mRNA and bin27_SPAdes_re-assembly_contigs.fa_assembly.RAST.CDS.129
   MetaNetX MNXR136260

5. anteisoheptadecanoyl-Diacylglycerol kinase (rxn10254_c0), EC 2.7.1.107
   ATP + 1,2-Dianteisoheptadecanoyl-sn-glycerol <-> ADP + 1,2-dianteisoheptadecanoyl-sn-glycerol 3-phosphate  (cytosol)
   Genes: bin27_SPAdes_re-assembly_contigs.fa_assembly.RAST.CDS.1492 and bin27_SPAdes_re-assembly_contigs.fa_assembly.RAST.CDS.1492_mRNA
   MetaNetX MNXR136250

6. anteisoheptadecanoyl-phosphatidate cytidylyltransferase (rxn10221_c0), EC 2.7.7.41
   CTP + 1,2-dianteisoheptadecanoyl-sn-glycerol 3-phosphate -> PPi + H+ + CDP-1,2-dianteisoheptadecanoylglycerol  (cytosol)
   Genes: bin27_SPAdes_re-assembly_contigs.fa_assembly.RAST.CDS.582_mRNA and bin27_SPAdes_re-assembly_contigs.fa_assembly.RAST.CDS.582
   MetaNetX MNXR136217

7. anteisoheptadecanoyl-CDPdiacylglycerol:sn-glycerol-3-phosphate 3-phosphatidyltransferase (rxn10260_c0), EC 2.7.8.5
   Glycerol-3-phosphate + CDP-1,2-dianteisoheptadecanoylglycerol <-> CMP + Dianteisoheptadecanoylphosphatidylglycerophosphate  (cytosol)
   Genes: bin27_SPAdes_re-assembly_contigs.fa_assembly.RAST.CDS.129_mRNA and bin27_SPAdes_re-assembly_contigs.fa_assembly.RAST.CDS.129
   MetaNetX MNXR136256

8. Gly-Phe aminopeptidase (rxn12846_c0), EC 3.4.11.2
   H2O + Gly-Phe <-> Glycine + L-Phenylalanine  (cytosol)
   Genes: (bin27_SPAdes_re-assembly_contigs.fa_assembly.RAST.CDS.411 and bin27_SPAdes_re-assembly_contigs.fa_assembly.RAST.CDS.411_mRNA) or (bin27_SPAdes_re-assembly_contigs.fa_assembly.RAST.CDS.1004 and bin27_SPAdes_re-assembly_contigs.fa_assembly.RAST.CDS.1004_mRNA)
   MetaNetX MNXR100357

9. aminopeptidase (rxn12641_c0), EC 3.4.13.18
   H2O + L-alanylglycine <-> Glycine + L-Alanine  (cytosol)
   Genes: (bin27_SPAdes_re-assembly_contigs.fa_assembly.RAST.CDS.411 and bin27_SPAdes_re-assembly_contigs.fa_assembly.RAST.CDS.411_mRNA) or (bin27_SPAdes_re-assembly_contigs.fa_assembly.RAST.CDS.1004 and bin27_SPAdes_re-assembly_contigs.fa_assembly.RAST.CDS.1004_mRNA)
   Rhea 36468; MetaNetX MNXR123346

10. Gly-Try aminopeptidase (rxn12847_c0), EC 3.4.11.2
   H2O + Gly-Tyr <-> Glycine + L-Tyrosine  (cytosol)
   Genes: (bin27_SPAdes_re-assembly_contigs.fa_assembly.RAST.CDS.411 and bin27_SPAdes_re-assembly_contigs.fa_assembly.RAST.CDS.411_mRNA) or (bin27_SPAdes_re-assembly_contigs.fa_assembly.RAST.CDS.1004 and bin27_SPAdes_re-assembly_contigs.fa_assembly.RAST.CDS.1004_mRNA)
   MetaNetX MNXR129847

11. aminopeptidase (rxn12646_c0), EC 3.4.13.18
   H2O + Gly-Gln <-> Glycine + L-Glutamine  (cytosol)
   Genes: (bin27_SPAdes_re-assembly_contigs.fa_assembly.RAST.CDS.411 and bin27_SPAdes_re-assembly_contigs.fa_assembly.RAST.CDS.411_mRNA) or (bin27_SPAdes_re-assembly_contigs.fa_assembly.RAST.CDS.1004 and bin27_SPAdes_re-assembly_contigs.fa_assembly.RAST.CDS.1004_mRNA)
   Rhea 37316; MetaNetX MNXR123351

12. Gly-Cys aminopeptidase (rxn12844_c0), EC 3.4.11.2
   H2O + Gly-Cys <-> Glycine + L-Cysteine  (cytosol)
   Genes: (bin27_SPAdes_re-assembly_contigs.fa_assembly.RAST.CDS.411 and bin27_SPAdes_re-assembly_contigs.fa_assembly.RAST.CDS.411_mRNA) or (bin27_SPAdes_re-assembly_contigs.fa_assembly.RAST.CDS.1004 and bin27_SPAdes_re-assembly_contigs.fa_assembly.RAST.CDS.1004_mRNA)
   MetaNetX MNXR137157

13. Protein synthesis (B. subtilis) (rxn05296_c0)
   0.388589 L-Glutamate + 27.685 H2O + 35.595 ATP + 0.904338 Glycine + 0.759012 L-Alanine + 0.506271 L-Lysine + 0.356206 L-Aspartate + 0.437557 L-Arginine + 0.388589 L-Glutamine + 0.318295 L-Serine + 0.226677 L-Methionine + 0.0837204 L-Tryptophan + 0.274066 L-Phenylalanine + 0.21404 L-Tyrosine + 0.135058 L-Cysteine + 0.665814 L-Leucine + 0.140587 L-Histidine + 0.326983 L-Proline + 0.356206 L-Asparagine + 0.624744 L-Valine + 0.374372 L-Threonine + 0.428869 L-Isoleucine -> Protein + 35.595 ADP + 35.595 Phosphate + 35.595 H+  (cytosol)
   Genes: bin27_SPAdes_re-assembly_contigs.fa_assembly.RAST.CDS.163 and bin27_SPAdes_re-assembly_contigs.fa_assembly.RAST.CDS.262_mRNA and bin27_SPAdes_re-assembly_contigs.fa_assembly.RAST.CDS.1223_mRNA and bin27_SPAdes_re-assembly_contigs.fa_assembly.RAST.CDS.71 and bin27_SPAdes_re-assembly_contigs.fa_assembly.RAST.CDS.1904_mRNA and bin27_SPAdes_re-assembly_contigs.fa_assembly.RAST.CDS.414_mRNA and bin27_SPAdes_re-assembly_contigs.fa_assembly.RAST.CDS.1904 and bin27_SPAdes_re-assembly_contigs.fa_assembly.RAST.CDS.547 and bin27_SPAdes_re-assembly_contigs.fa_assembly.RAST.CDS.419 and bin27_SPAdes_re-assembly_contigs.fa_assembly.RAST.CDS.428_mRNA and bin27_SPAdes_re-assembly_contigs.fa_assembly.RAST.CDS.347_mRNA and bin27_SPAdes_re-assembly_contigs.fa_assembly.RAST.CDS.349 and bin27_SPAdes_re-assembly_contigs.fa_assembly.RAST.CDS.415 and bin27_SPAdes_re-assembly_contigs.fa_assembly.RAST.CDS.428 and bin27_SPAdes_re-assembly_contigs.fa_assembly.RAST.CDS.421 and bin27_SPAdes_re-assembly_contigs.fa_assembly.RAST.CDS.1738 and bin27_SPAdes_re-assembly_contigs.fa_assembly.RAST.CDS.1708 and bin27_SPAdes_re-assembly_contigs.fa_assembly.RAST.CDS.433_mRNA and bin27_SPAdes_re-assembly_contigs.fa_assembly.RAST.CDS.163_mRNA and bin27_SPAdes_re-assembly_contigs.fa_assembly.RAST.CDS.407 and bin27_SPAdes_re-assembly_contigs.fa_assembly.RAST.CDS.423 and bin27_SPAdes_re-assembly_contigs.fa_assembly.RAST.CDS.325 and bin27_SPAdes_re-assembly_contigs.fa_assembly.RAST.CDS.1550_mRNA and bin27_SPAdes_re-assembly_contigs.fa_assembly.RAST.CDS.71_mRNA and bin27_SPAdes_re-assembly_contigs.fa_assembly.RAST.CDS.1738_mRNA and bin27_SPAdes_re-assembly_contigs.fa_assembly.RAST.CDS.1251_mRNA and bin27_SPAdes_re-assembly_contigs.fa_assembly.RAST.CDS.1080_mRNA and bin27_SPAdes_re-assembly_contigs.fa_assembly.RAST.CDS.1023_mRNA and bin27_SPAdes_re-assembly_contigs.fa_assembly.RAST.CDS.745 and bin27_SPAdes_re-assembly_contigs.fa_assembly.RAST.CDS.1023 and bin27_SPAdes_re-assembly_contigs.fa_assembly.RAST.CDS.417 and bin27_SPAdes_re-assembly_contigs.fa_assembly.RAST.CDS.126_mRNA and bin27_SPAdes_re-assembly_contigs.fa_assembly.RAST.CDS.257 and bin27_SPAdes_re-assembly_contigs.fa_assembly.RAST.CDS.414 and bin27_SPAdes_re-assembly_contigs.fa_assembly.RAST.CDS.433 and bin27_SPAdes_re-assembly_contigs.fa_assembly.RAST.CDS.347 and bin27_SPAdes_re-assembly_contigs.fa_assembly.RAST.CDS.418_mRNA and bin27_SPAdes_re-assembly_contigs.fa_assembly.RAST.CDS.2047_mRNA and bin27_SPAdes_re-assembly_contigs.fa_assembly.RAST.CDS.432_mRNA and bin27_SPAdes_re-assembly_contigs.fa_assembly.RAST.CDS.425 and bin27_SPAdes_re-assembly_contigs.fa_assembly.RAST.CDS.262 and bin27_SPAdes_re-assembly_contigs.fa_assembly.RAST.CDS.72 and bin27_SPAdes_re-assembly_contigs.fa_assembly.RAST.CDS.745_mRNA and bin27_SPAdes_re-assembly_contigs.fa_assembly.RAST.CDS.427 and bin27_SPAdes_re-assembly_contigs.fa_assembly.RAST.CDS.546 and bin27_SPAdes_re-assembly_contigs.fa_assembly.RAST.CDS.1912 and bin27_SPAdes_re-assembly_contigs.fa_assembly.RAST.CDS.72_mRNA and bin27_SPAdes_re-assembly_contigs.fa_assembly.RAST.CDS.434 and bin27_SPAdes_re-assembly_contigs.fa_assembly.RAST.CDS.1706 and bin27_SPAdes_re-assembly_contigs.fa_assembly.RAST.CDS.325_mRNA and bin27_SPAdes_re-assembly_contigs.fa_assembly.RAST.CDS.349_mRNA and bin27_SPAdes_re-assembly_contigs.fa_assembly.RAST.CDS.407_mRNA and bin27_SPAdes_re-assembly_contigs.fa_assembly.RAST.CDS.1_mRNA and bin27_SPAdes_re-assembly_contigs.fa_assembly.RAST.CDS.430_mRNA and bin27_SPAdes_re-assembly_contigs.fa_assembly.RAST.CDS.126 and bin27_SPAdes_re-assembly_contigs.fa_assembly.RAST.CDS.422 and bin27_SPAdes_re-assembly_contigs.fa_assembly.RAST.CDS.417_mRNA and bin27_SPAdes_re-assembly_contigs.fa_assembly.RAST.CDS.1222 and bin27_SPAdes_re-assembly_contigs.fa_assembly.RAST.CDS.1927_mRNA and bin27_SPAdes_re-assembly_contigs.fa_assembly.RAST.CDS.431_mRNA and bin27_SPAdes_re-assembly_contigs.fa_assembly.RAST.CDS.2047 and bin27_SPAdes_re-assembly_contigs.fa_assembly.RAST.CDS.1080 and bin27_SPAdes_re-assembly_contigs.fa_assembly.RAST.CDS.1641_mRNA and bin27_SPAdes_re-assembly_contigs.fa_assembly.RAST.CDS.330 and bin27_SPAdes_re-assembly_contigs.fa_assembly.RAST.CDS.405 and bin27_SPAdes_re-assembly_contigs.fa_assembly.RAST.CDS.1641 and bin27_SPAdes_re-assembly_contigs.fa_assembly.RAST.CDS.415_mRNA and bin27_SPAdes_re-assembly_contigs.fa_assembly.RAST.CDS.1016 and bin27_SPAdes_re-assembly_contigs.fa_assembly.RAST.CDS.429_mRNA and bin27_SPAdes_re-assembly_contigs.fa_assembly.RAST.CDS.1927 and bin27_SPAdes_re-assembly_contigs.fa_assembly.RAST.CDS.1 and bin27_SPAdes_re-assembly_contigs.fa_assembly.RAST.CDS.1640 and bin27_SPAdes_re-assembly_contigs.fa_assembly.RAST.CDS.2202 and bin27_SPAdes_re-assembly_contigs.fa_assembly.RAST.CDS.416 and bin27_SPAdes_re-assembly_contigs.fa_assembly.RAST.CDS.1017_mRNA and bin27_SPAdes_re-assembly_contigs.fa_assembly.RAST.CDS.431 and bin27_SPAdes_re-assembly_contigs.fa_assembly.RAST.CDS.1550 and bin27_SPAdes_re-assembly_contigs.fa_assembly.RAST.CDS.427_mRNA and bin27_SPAdes_re-assembly_contigs.fa_assembly.RAST.CDS.406 and bin27_SPAdes_re-assembly_contigs.fa_assembly.RAST.CDS.2202_mRNA and bin27_SPAdes_re-assembly_contigs.fa_assembly.RAST.CDS.408 and bin27_SPAdes_re-assembly_contigs.fa_assembly.RAST.CDS.771 and bin27_SPAdes_re-assembly_contigs.fa_assembly.RAST.CDS.1803_mRNA and bin27_SPAdes_re-assembly_contigs.fa_assembly.RAST.CDS.403 and bin27_SPAdes_re-assembly_contigs.fa_assembly.RAST.CDS.547_mRNA and bin27_SPAdes_re-assembly_contigs.fa_assembly.RAST.CDS.185_mRNA and bin27_SPAdes_re-assembly_contigs.fa_assembly.RAST.CDS.421_mRNA and bin27_SPAdes_re-assembly_contigs.fa_assembly.RAST.CDS.429 and bin27_SPAdes_re-assembly_contigs.fa_assembly.RAST.CDS.420 and bin27_SPAdes_re-assembly_contigs.fa_assembly.RAST.CDS.1334 and bin27_SPAdes_re-assembly_contigs.fa_assembly.RAST.CDS.162 and bin27_SPAdes_re-assembly_contigs.fa_assembly.RAST.CDS.771_mRNA and bin27_SPAdes_re-assembly_contigs.fa_assembly.RAST.CDS.422_mRNA and bin27_SPAdes_re-assembly_contigs.fa_assembly.RAST.CDS.423_mRNA and bin27_SPAdes_re-assembly_contigs.fa_assembly.RAST.CDS.430 and bin27_SPAdes_re-assembly_contigs.fa_assembly.RAST.CDS.939 and bin27_SPAdes_re-assembly_contigs.fa_assembly.RAST.CDS.1803 and bin27_SPAdes_re-assembly_contigs.fa_assembly.RAST.CDS.1334_mRNA and bin27_SPAdes_re-assembly_contigs.fa_assembly.RAST.CDS.403_mRNA and bin27_SPAdes_re-assembly_contigs.fa_assembly.RAST.CDS.354_mRNA and bin27_SPAdes_re-assembly_contigs.fa_assembly.RAST.CDS.425_mRNA and bin27_SPAdes_re-assembly_contigs.fa_assembly.RAST.CDS.419_mRNA and bin27_SPAdes_re-assembly_contigs.fa_assembly.RAST.CDS.1223 and bin27_SPAdes_re-assembly_contigs.fa_assembly.RAST.CDS.1016_mRNA and bin27_SPAdes_re-assembly_contigs.fa_assembly.RAST.CDS.1371 and bin27_SPAdes_re-assembly_contigs.fa_assembly.RAST.CDS.432 and bin27_SPAdes_re-assembly_contigs.fa_assembly.RAST.CDS.426 and bin27_SPAdes_re-assembly_contigs.fa_assembly.RAST.CDS.1222_mRNA and bin27_SPAdes_re-assembly_contigs.fa_assembly.RAST.CDS.265 and bin27_SPAdes_re-assembly_contigs.fa_assembly.RAST.CDS.92 and bin27_SPAdes_re-assembly_contigs.fa_assembly.RAST.CDS.1371_mRNA and bin27_SPAdes_re-assembly_contigs.fa_assembly.RAST.CDS.546_mRNA and bin27_SPAdes_re-assembly_contigs.fa_assembly.RAST.CDS.261 and bin27_SPAdes_re-assembly_contigs.fa_assembly.RAST.CDS.1708_mRNA and bin27_SPAdes_re-assembly_contigs.fa_assembly.RAST.CDS.1283 and bin27_SPAdes_re-assembly_contigs.fa_assembly.RAST.CDS.185 and bin27_SPAdes_re-assembly_contigs.fa_assembly.RAST.CDS.416_mRNA and bin27_SPAdes_re-assembly_contigs.fa_assembly.RAST.CDS.1055_mRNA and bin27_SPAdes_re-assembly_contigs.fa_assembly.RAST.CDS.1251 and bin27_SPAdes_re-assembly_contigs.fa_assembly.RAST.CDS.1053 and bin27_SPAdes_re-assembly_contigs.fa_assembly.RAST.CDS.1912_mRNA and bin27_SPAdes_re-assembly_contigs.fa_assembly.RAST.CDS.354 and bin27_SPAdes_re-assembly_contigs.fa_assembly.RAST.CDS.418 and bin27_SPAdes_re-assembly_contigs.fa_assembly.RAST.CDS.1017 and bin27_SPAdes_re-assembly_contigs.fa_assembly.RAST.CDS.261_mRNA and bin27_SPAdes_re-assembly_contigs.fa_assembly.RAST.CDS.424 and bin27_SPAdes_re-assembly_contigs.fa_assembly.RAST.CDS.406_mRNA and bin27_SPAdes_re-assembly_contigs.fa_assembly.RAST.CDS.1367_mRNA and bin27_SPAdes_re-assembly_contigs.fa_assembly.RAST.CDS.939_mRNA and bin27_SPAdes_re-assembly_contigs.fa_assembly.RAST.CDS.424_mRNA and bin27_SPAdes_re-assembly_contigs.fa_assembly.RAST.CDS.426_mRNA and bin27_SPAdes_re-assembly_contigs.fa_assembly.RAST.CDS.92_mRNA and bin27_SPAdes_re-assembly_contigs.fa_assembly.RAST.CDS.1367 and bin27_SPAdes_re-assembly_contigs.fa_assembly.RAST.CDS.434_mRNA and bin27_SPAdes_re-assembly_contigs.fa_assembly.RAST.CDS.1055 and bin27_SPAdes_re-assembly_contigs.fa_assembly.RAST.CDS.1640_mRNA
   MetaNetX MNXR134852

14. GramNegativeBiomass (bio1_biomass)
   0.0121667 DNA + 0.544167 Protein + 0.191167 mRNA + 0.00160004 CoA + 0.00160004 ACP + 0.00160004 NAD + 0.00160004 NADP + 0.00160004 K+ + 0.00160004 Mg + 0.00160004 fe3 + 0.00160004 Ca2+ + 0.00160004 Cl- + 0.00160004 Co2+ + 0.00160004 Cu2+ + 0.00160004 FAD + 0.00160004 Fe2+ + 0.00160004 Mn2+ + 0.00160004 Sulfate + 0.00160004 Zn2+ + 0.00160004 Pyridoxal phosphate + 0.00160004 Riboflavin + 0.00160004 S-Adenosyl-L-methionine + 0.00160004 10-Formyltetrahydrofolate + 0.00160004 Tetrahydrofolate + 0.00160004 5-Methyltetrahydrofolate + 0.00160004 GSH + 0.00160004 Heme + 0.00160004 Siroheme + 0.00160004 Spermidine + 0.00160004 Putrescine + 0.00160004 TPP + 0.00160004 Ubiquinone-8 + 0.00160004 2-Demethylmenaquinone 8 + 0.00160004 Menaquinone 8 + 0.00160004 Calomide + 0.0248035 Stearoylcardiolipin (B. subtilis) + 0.0248035 Phosphatidylglycerol dioctadecanoyl + 0.0248035 phosphatidylethanolamine dioctadecanoyl + 0.0320793 Lauroyl-KDO2-lipid IV(A) + 0.0320793 Bactoprenyl diphosphate + 0.0320793 Peptidoglycan polymer (n subunits) + 40 ATP + 40 H2O -> 0.00160004 apo-ACP + 39.9984 Phosphate + 0.00160004 Dimethylbenzimidazole + 0.00160004 Cobinamide + 0.0320793 Peptidoglycan polymer (n-1 subunits) + 40 ADP + 40 H+ + Biomass  (cytosol)

15. Peptidoglycan subunit synthesis (rxn10199_c0)
   Undecaprenyl-diphospho-N-acetylmuramoyl--N-acetylglucosamine-L-ala-D-glu-meso-2-6-diaminopimeloyl-D-ala-D-ala + Peptidoglycan polymer (n-1 subunits) <-> Bactoprenyl diphosphate + Peptidoglycan polymer (n subunits)  (cytosol)
   Genes: bin27_SPAdes_re-assembly_contigs.fa_assembly.RAST.CDS.125
   MetaNetX MNXR136199

16. Gly-Leu aminopeptidase (rxn12845_c0), EC 3.4.11.2
   H2O + Gly-Leu <-> Glycine + L-Leucine  (cytosol)
   Genes: (bin27_SPAdes_re-assembly_contigs.fa_assembly.RAST.CDS.411 and bin27_SPAdes_re-assembly_contigs.fa_assembly.RAST.CDS.411_mRNA) or (bin27_SPAdes_re-assembly_contigs.fa_assembly.RAST.CDS.1004 and bin27_SPAdes_re-assembly_contigs.fa_assembly.RAST.CDS.1004_mRNA)
   MetaNetX MNXR100349

17. aminopeptidase (rxn12635_c0), EC 3.4.13.18
   H2O + Gly-Met <-> Glycine + L-Methionine  (cytosol)
   Genes: (bin27_SPAdes_re-assembly_contigs.fa_assembly.RAST.CDS.411 and bin27_SPAdes_re-assembly_contigs.fa_assembly.RAST.CDS.411_mRNA) or (bin27_SPAdes_re-assembly_contigs.fa_assembly.RAST.CDS.1004 and bin27_SPAdes_re-assembly_contigs.fa_assembly.RAST.CDS.1004_mRNA)
   Rhea 37324; MetaNetX MNXR123343

18. methionyl aminopeptidase (rxn12645_c0)
   H2O + gly-asn-L <-> Glycine + L-Asparagine  (cytosol)
   Genes: (bin27_SPAdes_re-assembly_contigs.fa_assembly.RAST.CDS.411 and bin27_SPAdes_re-assembly_contigs.fa_assembly.RAST.CDS.411_mRNA) or (bin27_SPAdes_re-assembly_contigs.fa_assembly.RAST.CDS.1004 and bin27_SPAdes_re-assembly_contigs.fa_assembly.RAST.CDS.1004_mRNA)
   MetaNetX MNXR137145

19. methionyl aminopeptidase (rxn12636_c0)
   H2O + H+ + met-L-ala-L <-> L-Alanine + L-Methionine  (cytosol)
   Genes: (bin27_SPAdes_re-assembly_contigs.fa_assembly.RAST.CDS.411 and bin27_SPAdes_re-assembly_contigs.fa_assembly.RAST.CDS.411_mRNA) or (bin27_SPAdes_re-assembly_contigs.fa_assembly.RAST.CDS.1004 and bin27_SPAdes_re-assembly_contigs.fa_assembly.RAST.CDS.1004_mRNA)
   MetaNetX MNXR137141

20. methionyl aminopeptidase (rxn12644_c0)
   H2O + ala-L-Thr-L <-> L-Alanine + L-Threonine  (cytosol)
   Genes: (bin27_SPAdes_re-assembly_contigs.fa_assembly.RAST.CDS.411 and bin27_SPAdes_re-assembly_contigs.fa_assembly.RAST.CDS.411_mRNA) or (bin27_SPAdes_re-assembly_contigs.fa_assembly.RAST.CDS.1004 and bin27_SPAdes_re-assembly_contigs.fa_assembly.RAST.CDS.1004_mRNA)
   MetaNetX MNXR137144

21. aminopeptidase (rxn12639_c0), EC 3.4.13.18
   H2O + Ala-Gln <-> L-Alanine + L-Glutamine  (cytosol)
   Genes: bin27_SPAdes_re-assembly_contigs.fa_assembly.RAST.CDS.1004 and bin27_SPAdes_re-assembly_contigs.fa_assembly.RAST.CDS.1004_mRNA
   Rhea 37276; MetaNetX MNXR123345

22. methionyl aminopeptidase (rxn12640_c0)
   H2O + ala-L-glu-L <-> L-Glutamate + L-Alanine  (cytosol)
   Genes: (bin27_SPAdes_re-assembly_contigs.fa_assembly.RAST.CDS.411 and bin27_SPAdes_re-assembly_contigs.fa_assembly.RAST.CDS.411_mRNA) or (bin27_SPAdes_re-assembly_contigs.fa_assembly.RAST.CDS.1004 and bin27_SPAdes_re-assembly_contigs.fa_assembly.RAST.CDS.1004_mRNA)
   MetaNetX MNXR137143

23. 10-Formyltetrahydrofolate:L-glutamate ligase (ADP-forming) (rxn01210_c0), EC 6.3.2.17, 6.3.2.12
   ATP + L-Glutamate + 10-Formyltetrahydrofolate -> ADP + Phosphate + H+ + 10-Formyl-THF-L-glutamate  (cytosol)
   Genes: bin27_SPAdes_re-assembly_contigs.fa_assembly.RAST.CDS.267
   KEGG R01654; MetaNetX MNXR139056, MNXR141897

24. aminopeptidase (rxn12633_c0), EC 3.4.13.18
   H2O + ala-L-asp-L <-> L-Alanine + L-Aspartate  (cytosol)
   Genes: (bin27_SPAdes_re-assembly_contigs.fa_assembly.RAST.CDS.411 and bin27_SPAdes_re-assembly_contigs.fa_assembly.RAST.CDS.411_mRNA) or (bin27_SPAdes_re-assembly_contigs.fa_assembly.RAST.CDS.1004 and bin27_SPAdes_re-assembly_contigs.fa_assembly.RAST.CDS.1004_mRNA)
   Rhea 37268; MetaNetX MNXR123344

25. aminopeptidase (rxn12642_c0), EC 3.4.13.18
   H2O + Ala-His <-> L-Alanine + L-Histidine  (cytosol)
   Genes: (bin27_SPAdes_re-assembly_contigs.fa_assembly.RAST.CDS.411 and bin27_SPAdes_re-assembly_contigs.fa_assembly.RAST.CDS.411_mRNA) or (bin27_SPAdes_re-assembly_contigs.fa_assembly.RAST.CDS.1004 and bin27_SPAdes_re-assembly_contigs.fa_assembly.RAST.CDS.1004_mRNA)
   Rhea 37284; MetaNetX MNXR142490, MNXR123347

26. UTP:pyruvate 2-O-phosphotransferase (rxn00460_c0), EC 2.7.1.40
   Pyruvate + UTP -> UDP + Phosphoenolpyruvate + H+  (cytosol)
   Genes: bin27_SPAdes_re-assembly_contigs.fa_assembly.RAST.CDS.463 and bin27_SPAdes_re-assembly_contigs.fa_assembly.RAST.CDS.463_mRNA
   Rhea 56951; KEGG R00659; MetaNetX MNXR103372

27. NAD kinase (dTTP) (rxn10060_c0), EC 2.7.1.23
   NAD + TTP -> NADP + H+ + dTDP  (cytosol)
   Genes: bin27_SPAdes_re-assembly_contigs.fa_assembly.RAST.CDS.1027_mRNA and bin27_SPAdes_re-assembly_contigs.fa_assembly.RAST.CDS.1027
   MetaNetX MNXR142368

28. palmitoyl-lipoteichoic acid synthesis (n=24), linked, N-acetylglucosamine substituted (rxn10307_c0), EC 2.7.8.-
   24 UDP-N-acetylglucosamine + Palmitoyllipoteichoic acid (n=24), linked, unsubstituted <-> 24 UDP + Palmitoyllipoteichoic acid (n=24), linked, N-acetyl-D-glucosamine  (cytosol)
   Genes: bin27_SPAdes_re-assembly_contigs.fa_assembly.RAST.CDS.1056_mRNA and bin27_SPAdes_re-assembly_contigs.fa_assembly.RAST.CDS.1056
   MetaNetX MNXR136303

29. methionyl aminopeptidase (rxn12638_c0)
   H2O + gly-pro-L -> Glycine + L-Proline  (cytosol)
   Genes: (bin27_SPAdes_re-assembly_contigs.fa_assembly.RAST.CDS.411 and bin27_SPAdes_re-assembly_contigs.fa_assembly.RAST.CDS.411_mRNA) or (bin27_SPAdes_re-assembly_contigs.fa_assembly.RAST.CDS.1004 and bin27_SPAdes_re-assembly_contigs.fa_assembly.RAST.CDS.1004_mRNA)
   MetaNetX MNXR137142

30. (S)-2-methylbutanoyl-CoA:oxygen 2,3-oxidoreductase (rxn02268_c0), EC 1.3.99.2
   O2 + 2 2-Methylbutyryl-CoA -> 2 H2O + 2 Tiglyl-CoA  (cytosol)
   Genes: bin27_SPAdes_re-assembly_contigs.fa_assembly.RAST.CDS.493_mRNA and bin27_SPAdes_re-assembly_contigs.fa_assembly.RAST.CDS.493
   MetaNetX MNXR95309

31. FACOAL150(anteiso) (rxn05248_c0), EC 6.2.1.3
   ATP + CoA + fa4 -> PPi + AMP + fa4coa  (cytosol)
   Genes: bin27_SPAdes_re-assembly_contigs.fa_assembly.RAST.CDS.1018 and bin27_SPAdes_re-assembly_contigs.fa_assembly.RAST.CDS.1018_mRNA and bin27_SPAdes_re-assembly_contigs.fa_assembly.RAST.CDS.1626_mRNA and bin27_SPAdes_re-assembly_contigs.fa_assembly.RAST.CDS.1626
   MetaNetX MNXR134816

32. anteisopentadecanoyl-1-acylglycerol-3-phosphate O-acyltransferase (rxn10218_c0), EC 2.3.1.51
   fa4coa + 1-anteisopentadecanoyl-sn-glycerol 3-phosphate -> CoA + H+ + 1,2-dianteisopentadecanoyl-sn-glycerol 3-phosphate  (cytosol)
   Genes: bin27_SPAdes_re-assembly_contigs.fa_assembly.RAST.CDS.684
   MetaNetX MNXR136214

33. anteisopentadecanoyl-phosphatidate cytidylyltransferase (rxn10224_c0), EC 2.7.7.41
   CTP + 1,2-dianteisopentadecanoyl-sn-glycerol 3-phosphate -> PPi + H+ + CDP-1,2-dianteisopentadecanoylglycerol  (cytosol)
   Genes: bin27_SPAdes_re-assembly_contigs.fa_assembly.RAST.CDS.582_mRNA and bin27_SPAdes_re-assembly_contigs.fa_assembly.RAST.CDS.582
   MetaNetX MNXR136220